Path2Models BMID000000140669: Carbon fixation in photosynthetic organisms
Organism: Acaryochloris marina (strain MBIC 11017)
23 reactions and 49 genes.
The model assigns no subsystems; reactions are grouped by the KEGG pathway of their KEGG reaction, so a group may be only a fragment of its pathway. Arrows are two-way because the pipeline did not curate directions.

1. D-fructose-1,6-bisphosphate D-glyceraldehyde-3-phosphate-lyase (glycerone-phosphate-forming), EC 4.1.2.13
   D-fructofuranose 1,6-bisphosphate(4-) <=> D-glyceraldehyde 3-phosphate + glycerone phosphate  (intracellular)
   Genes: AM1_1506 or AM1_3372 or MetaCyc_GCZJ_1496_MONOMER or MetaCyc_GCZJ_3361_MONOMER

2. D-glyceraldehyde-3-phosphate:NAD+ oxidoreductase (phosphorylating), EC 1.2.1.12, 1.2.1.13, 1.2.1.59
   H(+) + NADH(2-) + 3-phosphonato-D-glyceroyl phosphate(4-) <=> D-glyceraldehyde 3-phosphate + NAD(+) + phosphate  (intracellular)
   Genes: AM1_0949 or AM1_4369 or MetaCyc_GCZJ_4356_MONOMER

3. D-glyceraldehyde-3-phosphate aldose-ketose-isomerase, EC 5.3.1.1
   glycerone phosphate <=> D-glyceraldehyde 3-phosphate  (intracellular)
   Genes: AM1_4389 or MetaCyc_GCZJ_4376_MONOMER

4. D-glyceraldehyde-3-phosphate:NADP+ oxidoreductase (phosphorylating), EC 1.2.1.13, 1.2.1.59
   H(+) + 3-phosphonato-D-glyceroyl phosphate(4-) + NADPH <=> NADP(+) + D-glyceraldehyde 3-phosphate + phosphate  (intracellular)
   Genes: AM1_4369 or AM1_0949 or MetaCyc_GCZJ_4356_MONOMER

5. Sedoheptulose-7-phosphate:D-glyceraldehyde-3-phosphate glycolaldehyde transferase, EC 2.2.1.1
   sedoheptulose 7-phosphate(2-) + D-glyceraldehyde 3-phosphate <=> D-xylulose 5-phosphate(2-) + D-ribose 5-phosphate  (intracellular)
   Genes: AM1_5521 or MetaCyc_GCZJ_2402_MONOMER or MetaCyc_GCZJ_5507_MONOMER

6. D-ribose-5-phosphate aldose-ketose-isomerase, EC 5.3.1.20, 5.3.1.6
   D-ribulose 5-phosphate(2-) <=> D-ribose 5-phosphate  (intracellular)
   Genes: AM1_2415 or AM1_6263 or MetaCyc_GCZJ_2404_MONOMER or MetaCyc_GCZJ_6249_MONOMER

7. D-Ribulose-5-phosphate 3-epimerase, EC 5.1.3.1
   D-xylulose 5-phosphate(2-) <=> D-ribulose 5-phosphate(2-)  (intracellular)
   Genes: AM1_1399 or MetaCyc_GCZJ_1387_MONOMER

8. ATP:D-ribulose-5-phosphate 1-phosphotransferase, EC 2.7.1.19
   H(+) + D-ribulose 1,5-bisphosphate(4-) + ADP <=> D-ribulose 5-phosphate(2-) + ATP  (intracellular)
   Genes: AM1_4913 or MetaCyc_GCZJ_4900_MONOMER

9. D-Fructose 6-phosphate:D-glyceraldehyde-3-phosphate glycolaldehyde transferase, EC 2.2.1.1
   D-xylulose 5-phosphate(2-) + D-erythrose 4-phosphate(2-) <=> D-glyceraldehyde 3-phosphate + beta-D-fructofuranose 6-phosphate(2-)  (intracellular)
   Genes: AM1_5521 or MetaCyc_GCZJ_2402_MONOMER or MetaCyc_GCZJ_5507_MONOMER

10. D-Xylulose 5-phosphate D-glyceraldehyde-3-phosphate-lyase (adding phosphate; acetyl-phosphate-forming), EC 4.1.2.22, 4.1.2.9
   H2O + acetyl phosphate(2-) + D-glyceraldehyde 3-phosphate <=> D-xylulose 5-phosphate(2-) + phosphate  (intracellular)
   Genes: MetaCyc_GCZJ_438_MONOMER

11. D-Fructose-1,6-bisphosphate 1-phosphohydrolase, EC 3.1.3.11
   H2O + D-fructofuranose 1,6-bisphosphate(4-) <=> beta-D-fructofuranose 6-phosphate(2-) + phosphate  (intracellular)
   Genes: AM1_2283 or AM1_2875 or AM1_5758 or AM1_6321 or AM1_3947 or AM1_D0143 or MetaCyc_GCZJ_2272_MONOMER or MetaCyc_GCZJ_2864_MONOMER or MetaCyc_GCZJ_5745_MONOMER or MetaCyc_GCZJ_6306_MONOMER

12. (S)-malate:NADP+ oxidoreductase, EC 1.1.1.299, 1.1.1.82
   H(+) + oxaloacetate + NADPH <=> NADP(+) + (S)-malate  (intracellular)
   Genes: AM1_2135 or MetaCyc_GCZJ_2126_MONOMER or MetaCyc_GCZJ_2587_MONOMER

13. (S)-malate:NAD+ oxidoreductase, EC 1.1.1.299, 1.1.1.37, 1.1.1.38
   H(+) + NADH(2-) + oxaloacetate <=> NAD(+) + (S)-malate  (intracellular)
   Genes: AM1_2135

14. (S)-malate:NAD+ oxidoreductase (decarboxylating), EC 1.1.1.38, 1.1.1.39, 1.1.1.40, 4.1.1.3
   NAD(+) + (S)-malate <=> NADH(2-) + CO(2) + pyruvate  (intracellular)
   Genes: AM1_3904 or MetaCyc_GCZJ_2126_MONOMER or MetaCyc_GCZJ_2587_MONOMER

15. phosphate:oxaloacetate carboxy-lyase (adding phosphate;phosphoenolpyruvate-forming), EC 4.1.1.31
   H(+) + oxaloacetate + phosphate <=> CO(2) + H2O + phosphoenolpyruvate  (intracellular)
   Genes: AM1_4560

16. 3-phospho-D-glycerate carboxy-lyase (dimerizing; D-ribulose-1,5-bisphosphate-forming), EC 4.1.1.39
   2 H(+) + 2 3-phospho-D-glycerate <=> D-ribulose 1,5-bisphosphate(4-) + CO(2) + H2O  (intracellular)
   Genes: AM1_1783 or AM1_1785 or MetaCyc_GCZJ_1774_MONOMER or MetaCyc_GCZJ_1776_MONOMER

17. ATP:oxaloacetate carboxy-lyase (transphosphorylating;phosphoenolpyruvate-forming), EC 4.1.1.49
   CO(2) + ADP + phosphoenolpyruvate <=> ATP + oxaloacetate  (intracellular)
   Genes: AM1_4560 or MetaCyc_GCZJ_4547_MONOMER

18. L-Aspartate:2-oxoglutarate aminotransferase, EC 2.6.1.1
   oxaloacetate + L-glutamate <=> 2-oxoglutarate + L-aspartate(1-)  (intracellular)
   Genes: AM1_2621 or MetaCyc_GCZJ_152_MONOMER or MetaCyc_GCZJ_2610_MONOMER or MetaCyc_GCZJ_3564_MONOMER

19. L-Alanine:2-oxoglutarate aminotransferase, EC 2.6.1.2
   pyruvate + L-glutamate <=> 2-oxoglutarate + L-alanine zwitterion  (intracellular)
   Genes: AM1_2262 or AM1_4331 or AM1_2621

20. (S)-Malate:NADP+ oxidoreductase(oxaloacetate-decarboxylating), EC 1.1.1.38, 1.1.1.39, 1.1.1.40, 4.1.1.3
   CO(2) + pyruvate + NADPH <=> NADP(+) + (S)-malate  (intracellular)
   Genes: MetaCyc_GCZJ_2126_MONOMER or MetaCyc_GCZJ_2587_MONOMER

21. Sedoheptulose 1,7-bisphosphate D-glyceraldehyde-3-phosphate-lyase, EC 4.1.2.-, 4.1.2.13
   D-erythrose 4-phosphate(2-) + glycerone phosphate <=> sedoheptulose 1,7-bisphosphate(4-)  (intracellular)
   Genes: AM1_1506 or AM1_3372 or MetaCyc_GCZJ_1496_MONOMER

22. Sedoheptulose 1,7-bisphosphate 1-phosphohydrolase, EC 3.1.3.11, 3.1.3.37
   sedoheptulose 7-phosphate(2-) + phosphate <=> sedoheptulose 1,7-bisphosphate(4-) + H2O  (intracellular)
   Genes: AM1_2283 or AM1_5758 or MetaCyc_GCZJ_5745_MONOMER

23. ATP:3-phospho-D-glycerate 1-phosphotransferase, EC 2.7.2.3
   3-phosphonato-D-glyceroyl phosphate(4-) + ADP <=> 3-phospho-D-glycerate + ATP  (intracellular)
   Genes: AM1_0637 or MetaCyc_GCZJ_630_MONOMER

Genes: AM1_1506, AM1_3372, MetaCyc_GCZJ_1496_MONOMER, MetaCyc_GCZJ_3361_MONOMER, AM1_0949, AM1_4369, MetaCyc_GCZJ_4356_MONOMER, AM1_4389, MetaCyc_GCZJ_4376_MONOMER, AM1_2283, AM1_2875, AM1_5758, AM1_6321, AM1_3947, AM1_D0143, MetaCyc_GCZJ_2272_MONOMER, MetaCyc_GCZJ_2864_MONOMER, MetaCyc_GCZJ_5745_MONOMER, MetaCyc_GCZJ_6306_MONOMER, AM1_0637, MetaCyc_GCZJ_630_MONOMER, AM1_2135, AM1_5521, MetaCyc_GCZJ_2402_MONOMER, MetaCyc_GCZJ_5507_MONOMER, AM1_2415, AM1_6263, MetaCyc_GCZJ_2404_MONOMER, MetaCyc_GCZJ_6249_MONOMER, AM1_1399, MetaCyc_GCZJ_1387_MONOMER, AM1_2621, MetaCyc_GCZJ_152_MONOMER, MetaCyc_GCZJ_2610_MONOMER, MetaCyc_GCZJ_3564_MONOMER, AM1_4560, AM1_3904, MetaCyc_GCZJ_2126_MONOMER, MetaCyc_GCZJ_2587_MONOMER, AM1_4913, MetaCyc_GCZJ_4900_MONOMER, AM1_1783, AM1_1785, MetaCyc_GCZJ_1774_MONOMER, MetaCyc_GCZJ_1776_MONOMER, MetaCyc_GCZJ_4547_MONOMER, AM1_2262, AM1_4331, MetaCyc_GCZJ_438_MONOMER